# Folate biosynthesis - Enterobacter sp. DSM 30060
KEGG pathway ens00790
Organism: Enterobacter sp. DSM 30060 (Prokaryotes > Bacteria > Enterobacteria > Enterobacter)
Derived from the reference map by orthology, which does not show that the pathway is active here.
Class: Metabolism > Metabolism of cofactors and vitamins

Tetrahydrofolate biosynthesis, GTP => THF (module M00126, complete in this genome):
(1) GTP => Formamidopyrimidine nucleoside triphosphate. GTP + H2O <=> Formamidopyrimidine nucleoside triphosphate (R00428, EC 3.5.4.16). Catalysed by GTP cyclohydrolase IA: folE (HWQ15_00440).
(2) Formamidopyrimidine nucleoside triphosphate => 2,5-Diaminopyrimidine nucleoside triphosphate. Formamidopyrimidine nucleoside triphosphate + H2O <=> 2,5-Diaminopyrimidine nucleoside triphosphate + Formate (R05046, EC 3.5.4.16). Catalysed by GTP cyclohydrolase IA: folE.
(3) 2,5-Diaminopyrimidine nucleoside triphosphate <=> 2,5-Diamino-6-(5'-triphosphoryl-3',4'-trihydroxy-2'-oxopentyl)-amino-4-oxopyrimidine (R05048, EC 3.5.4.16). Catalysed by GTP cyclohydrolase IA: folE.
(4) 2,5-Diamino-6-(5'-triphosphoryl-3',4'-trihydroxy-2'-oxopentyl)-amino-4-oxopyrimidine => 7,8-Dihydroneopterin 3'-triphosphate. 7,8-Dihydroneopterin 3'-triphosphate + H2O <=> 2,5-Diamino-6-(5'-triphosphoryl-3',4'-trihydroxy-2'-oxopentyl)-amino-4-oxopyrimidine (R04639, EC 3.5.4.16). Catalysed by GTP cyclohydrolase IA: folE.
(5) 7,8-Dihydroneopterin 3'-triphosphate => Dihydroneopterin phosphate. 7,8-Dihydroneopterin 3'-triphosphate + H2O <=> Dihydroneopterin phosphate + Diphosphate (R04638, EC 3.6.1.67). Catalysed by dihydroneopterin triphosphate diphosphatase: nudB (HWQ15_21870).
(6) Dihydroneopterin phosphate => 7,8-Dihydroneopterin. Reaction R04621. No gene is listed for this step.
(7) 7,8-Dihydroneopterin => 6-(Hydroxymethyl)-7,8-dihydropterin. 7,8-Dihydroneopterin <=> Glycolaldehyde + 6-(Hydroxymethyl)-7,8-dihydropterin (R03504, EC 4.1.2.25). Catalysed by 7,8-dihydroneopterin aldolase/epimerase/oxygenase: folB (HWQ15_04640).
(8) 6-(Hydroxymethyl)-7,8-dihydropterin => 6-Hydroxymethyl-7,8-dihydropterin diphosphate. ATP + 6-(Hydroxymethyl)-7,8-dihydropterin <=> AMP + 6-Hydroxymethyl-7,8-dihydropterin diphosphate (R03503, EC 2.7.6.3). Catalysed by 2-amino-4-hydroxy-6-hydroxymethyldihydropteridine diphosphokinase: folK (HWQ15_12355).
(9) From the product of step 7: 6-(Hydroxymethyl)-7,8-dihydropterin => Dihydropteroate. 6-(Hydroxymethyl)-7,8-dihydropterin + 4-Aminobenzoate <=> Dihydropteroate + H2O (R03066, EC 2.5.1.15). Catalysed by dihydropteroate synthase: folP (HWQ15_05260).
(10) From the product of step 8: 6-Hydroxymethyl-7,8-dihydropterin diphosphate => Dihydropteroate. 6-Hydroxymethyl-7,8-dihydropterin diphosphate + 4-Aminobenzoate <=> Diphosphate + Dihydropteroate (R03067, EC 2.5.1.15). Catalysed by dihydropteroate synthase: folP.
(11) Dihydropteroate => Dihydrofolate. ATP + Dihydropteroate + L-Glutamate <=> ADP + Orthophosphate + Dihydrofolate (R02237, EC 6.3.2.12, 6.3.2.17). Catalysed by dihydrofolate synthase / folylpolyglutamate synthase: folC (HWQ15_01045).
(12) Dihydrofolate <=> Tetrahydrofolate. Tetrahydrofolate + NAD+ <=> Dihydrofolate + NADH + H+ (R00936, EC 1.5.1.3). Catalysed by dihydrofolate reductase: folA (HWQ15_11885); dihydromonapterin reductase / dihydrofolate reductase: folM (HWQ15_18440). Alternatively: Tetrahydrofolate + NADP+ <=> Dihydrofolate + NADPH + H+ (R00939, EC 1.5.1.3). Catalysed by dihydrofolate reductase: folA; dihydromonapterin reductase / dihydrofolate reductase: folM.

PreQ1 biosynthesis, GTP => 7-Aminomethyl-7-deazaguanine (module M00988, complete in this genome):
(1) GTP => Formamidopyrimidine nucleoside triphosphate. Reaction R00428 (folE), as in step 1 of module M00126.
(2) Formamidopyrimidine nucleoside triphosphate => 2,5-Diaminopyrimidine nucleoside triphosphate. Reaction R05046 (folE), as in step 2 of module M00126.
(3) 2,5-Diaminopyrimidine nucleoside triphosphate => 2,5-Diamino-6-(5'-triphosphoryl-3',4'-trihydroxy-2'-oxopentyl)-amino-4-oxopyrimidine. Reaction R05048 (folE), as in step 3 of module M00126.
(4) 2,5-Diamino-6-(5'-triphosphoryl-3',4'-trihydroxy-2'-oxopentyl)-amino-4-oxopyrimidine => 7,8-Dihydroneopterin 3'-triphosphate. Reaction R04639 (folE), as in step 4 of module M00126.
(5) 7,8-Dihydroneopterin 3'-triphosphate => 6-Carboxy-5,6,7,8-tetrahydropterin. 7,8-Dihydroneopterin 3'-triphosphate + H2O <=> 6-Carboxy-5,6,7,8-tetrahydropterin + Acetaldehyde + Triphosphate (R09959, EC 4.1.2.50). Catalysed by 6-pyruvoyltetrahydropterin/6-carboxytetrahydropterin synthase: queD (HWQ15_03270).
(6) 6-Carboxy-5,6,7,8-tetrahydropterin => 7-Carboxy-7-carbaguanine. 6-Carboxy-5,6,7,8-tetrahydropterin <=> 7-Carboxy-7-carbaguanine + Ammonia (R10002, EC 4.3.99.3). Catalysed by 7-carboxy-7-deazaguanine synthase: queE (HWQ15_03290).
(7) 7-Carboxy-7-carbaguanine => 7-Cyano-7-carbaguanine. 2 ATP + Ammonia + 7-Carboxy-7-carbaguanine <=> 2 AMP + 2 Diphosphate + 7-Cyano-7-carbaguanine (R09978, EC 6.3.4.20). Catalysed by 7-cyano-7-deazaguanine synthase: queC (HWQ15_13530).
(8) 7-Cyano-7-carbaguanine => 7-Aminomethyl-7-carbaguanine. 7-Aminomethyl-7-carbaguanine + 2 NADP+ <=> 7-Cyano-7-carbaguanine + 2 NADPH + 2 H+ (R07605, EC 1.7.1.13). Catalysed by 7-cyano-7-deazaguanine reductase: queF (HWQ15_03380).

Molybdenum cofactor biosynthesis, GTP => molybdenum cofactor (module M00880, complete in this genome):
(1) GTP => (8S)-3',8-Cyclo-7,8-dihydroguanosine 5'-triphosphate. GTP + S-Adenosyl-L-methionine + Reduced acceptor <=> (8S)-3',8-Cyclo-7,8-dihydroguanosine 5'-triphosphate + 5'-Deoxyadenosine + L-Methionine + Acceptor (R09394, EC 4.1.99.22). Catalysed by GTP 3',8-cyclase: moaA (HWQ15_15150).
(2) (8S)-3',8-Cyclo-7,8-dihydroguanosine 5'-triphosphate => Precursor Z. (8S)-3',8-Cyclo-7,8-dihydroguanosine 5'-triphosphate + H2O <=> Precursor Z + Diphosphate (R11372, EC 4.6.1.17). Catalysed by cyclic pyranopterin monophosphate synthase: moaC (HWQ15_15160).
(3) Precursor Z => Molybdopterin. Precursor Z + 2 Thiocarboxy-[sulfur-carrier protein] <=> Molybdopterin + 2 Sulfur-carrier protein (R09395, EC 2.8.1.12). Catalysed by molybdopterin synthase catalytic subunit: moaE (HWQ15_15170).
(4) Molybdopterin => Adenylated molybdopterin. ATP + Molybdopterin <=> Diphosphate + Adenylated molybdopterin (R09726, EC 2.7.7.75). Catalysed by molybdopterin adenylyltransferase: moaB (HWQ15_15155); molybdopterin adenylyltransferase: mog (HWQ15_11780).
(5) Adenylated molybdopterin => Molybdoenzyme molybdenum cofactor. Adenylated molybdopterin + Molybdate <=> Molybdoenzyme molybdenum cofactor + AMP + H2O (R09735, EC 2.10.1.1). Catalysed by molybdopterin molybdotransferase: moeA (HWQ15_15430).

Further reactions:
* GTP => 2,5-Diamino-6-(5-phospho-D-ribosylamino)pyrimidin-4(3H)-one. GTP + 4 H2O <=> Formate + 2,5-Diamino-6-(5-phospho-D-ribosylamino)pyrimidin-4(3H)-one + 2 Orthophosphate (R00425, EC 3.5.4.25). Catalysed by GTP cyclohydrolase II: ribA (HWQ15_20850).
* 7,8-Dihydroneopterin 3'-triphosphate => 6-Pyruvoyltetrahydropterin. 7,8-Dihydroneopterin 3'-triphosphate <=> 6-Pyruvoyltetrahydropterin + Triphosphate (R04286, EC 4.2.3.12). Catalysed by 6-pyruvoyltetrahydropterin/6-carboxytetrahydropterin synthase: queD.
* 7,8-Dihydroneopterin 3'-triphosphate <=> 7,8-Dihydromonapterin 3'-triphosphate (R11082, EC 5.1.99.7). Catalysed by D-erythro-7,8-dihydroneopterin triphosphate epimerase: folX (HWQ15_00965).
* 7,8-Dihydroneopterin => 7,8-Dihydroxanthopterin. 7,8-Dihydroneopterin + Oxygen <=> 7,8-Dihydroxanthopterin + Formate + Glycolaldehyde (R11037, EC 1.13.11.81). Catalysed by 7,8-dihydroneopterin aldolase/epimerase/oxygenase: folB.
* 7,8-Dihydroneopterin <=> 7,8-Dihydromonapterin (R11073, EC 5.1.99.8). Catalysed by 7,8-dihydroneopterin aldolase/epimerase/oxygenase: folB.
* 7,8-Dihydromonapterin => 5,6,7,8-Tetrahydromonapterin. 5,6,7,8-Tetrahydromonapterin + NADP+ <=> 7,8-Dihydromonapterin + NADPH + H+ (R11019, EC 1.5.1.50). Catalysed by dihydromonapterin reductase / dihydrofolate reductase: folM.
* Dihydrofolate <=> Folate. Dihydrofolate + NAD+ <=> Folate + NADH + H+ (R02235, EC 1.5.1.3). Catalysed by dihydrofolate reductase: folA.
* Folate => Tetrahydrofolate. Tetrahydrofolate + 2 NAD+ <=> Folate + 2 NADH + 2 H+ (R00937, EC 1.5.1.3). Catalysed by dihydrofolate reductase: folA.
* Tetrahydrofolate <=> THF-L-glutamate. ATP + Tetrahydrofolate + L-Glutamate <=> ADP + Orthophosphate + THF-L-glutamate (R00942, EC 6.3.2.17). Catalysed by dihydrofolate synthase / folylpolyglutamate synthase: folC.
* Folate => Tetrahydrofolate. Tetrahydrofolate + 2 NADP+ <=> Folate + 2 NADPH + 2 H+ (R00940, EC 1.5.1.3). Catalysed by dihydrofolate reductase: folA.
* Dihydrofolate <=> Folate. Dihydrofolate + NADP+ <=> Folate + NADPH + H+ (R02236, EC 1.5.1.3). Catalysed by dihydrofolate reductase: folA.
* 7,8-Dihydrobiopterin => Tetrahydrobiopterin. Tetrahydrobiopterin + NADP+ <=> 7,8-Dihydrobiopterin + NADPH + H+ (R11765, EC 1.5.1.3). Catalysed by dihydrofolate reductase: folA.
* Molybdoenzyme molybdenum cofactor => Guanylyl molybdenum cofactor. Molybdoenzyme molybdenum cofactor + GTP <=> Guanylyl molybdenum cofactor + Diphosphate (R11581, EC 2.7.7.77). Catalysed by molybdenum cofactor guanylyltransferase: mobA (HWQ15_07935).
* Chorismate => 4-Amino-4-deoxychorismate. Chorismate + L-Glutamine <=> 4-Amino-4-deoxychorismate + L-Glutamate (R01716, EC 2.6.1.85). Catalysed by para-aminobenzoate synthetase component II: pabA (HWQ15_06165); para-aminobenzoate synthetase component I: pabB (HWQ15_21575).
* 4-Amino-4-deoxychorismate => 4-Aminobenzoate. 4-Amino-4-deoxychorismate <=> 4-Aminobenzoate + Pyruvate (R05553, EC 4.1.3.38). Catalysed by 4-amino-4-deoxychorismate lyase: pabC (HWQ15_16735).
* THF-polyglutamate <=> THF-polyglutamate. ATP + THF-polyglutamate(n) + L-Glutamate <=> ADP + Orthophosphate + THF-polyglutamate(n+1) (R04241, EC 6.3.2.17). Catalysed by dihydrofolate synthase / folylpolyglutamate synthase: folC.

Modules complete in this genome:
* Tetrahydrofolate biosynthesis, GTP => THF (M00126)
* Molybdenum cofactor biosynthesis, GTP => molybdenum cofactor (M00880)
* PreQ1 biosynthesis, GTP => 7-Aminomethyl-7-deazaguanine (M00988)
